Membrane Lipid Metabolism in Fusobacterium perfoetens ATCC 29250
Subsystem of EMBL GEMs Fusobacterium perfoetens ATCC 29250, a genome-scale metabolic model of Fusobacterium perfoetens ATCC 29250. It holds 39 reactions and 15 genes.
The model file names no subsystems; reactions are grouped by the subsystem or pathway that their identifiers have in BiGG, VMH, KEGG or MetaCyc, so a group may be only a fragment of its pathway.

reaction | equation | compartment | EC | gene rule | PMID
Acetyl-CoA C-acetyltransferase | 2 Acetyl-CoA <=> Acetoacetyl-CoA + CoA | cytosol | 2.3.1.9 | T364_RS0105675 [WP_027128719_1] | -
3-hydroxyacyl-CoA dehydrogenase (acetoacetyl-CoA) | Acetoacetyl-CoA + H+ + NADH <=> (S)-3-Hydroxybutanoyl-CoA + NAD+ | cytosol | 1.1.1.35 | T364_RS0105670 [WP_027128718_1] | -
3-hydroxyacyl-CoA dehydratase (3-hydroxybutanoyl-CoA) | (S)-3-Hydroxybutanoyl-CoA <=> Crotonoyl-CoA + H2O | cytosol | 4.2.1.55 | T364_RS0105665 [WP_027128717_1] or T364_RS0109850 [WP_027129447_1] | -
Acyl-CoA dehydrogenase (butanoyl-CoA) | Butanoyl-CoA + FAD <=> Crotonoyl-CoA + FADH2 | cytosol | 1.3.99.3 | T364_RS0105680 [WP_027128720_1] or T364_RS0109610 [WP_027129407_1] | -
Acetyl-CoA C-acyltransferase (butanoyl-CoA) (r) | Acetyl-CoA + Butanoyl-CoA <=> 3-Oxohexanoyl-CoA + CoA | cytosol | 2.3.1.9 | T364_RS0105675 [WP_027128719_1] | -
3-hydroxyacyl-CoA dehydrogenase (3-oxohexanoyl-CoA) | 3-Oxohexanoyl-CoA + H+ + NADH <=> (S)-3-Hydroxyhexanoyl-CoA + NAD+ | cytosol | 1.1.1.35 | T364_RS0105670 [WP_027128718_1] | -
3-hydroxyacyl-CoA dehydratase (3-hydroxyhexanoyl-CoA) | (S)-3-Hydroxyhexanoyl-CoA <=> H2O + Trans-Hex-2-enoyl-CoA | cytosol | 4.2.1.74 | T364_RS0105665 [WP_027128717_1] or T364_RS0109850 [WP_027129447_1] | -
Acyl-CoA dehydrogenase (hexanoyl-CoA) | FAD + Hexanoyl-CoA (n-C6:0CoA) <=> FADH2 + Trans-Hex-2-enoyl-CoA | cytosol | 1.3.99.3 | T364_RS0105680 [WP_027128720_1] or T364_RS0109610 [WP_027129407_1] | -
Acetyl-CoA C-acyltransferase (hexanoyl-CoA) (r) | Acetyl-CoA + Hexanoyl-CoA (n-C6:0CoA) <=> 3-Oxooctanoyl-CoA + CoA | cytosol | 2.3.1.9 | - | -
3-hydroxyacyl-CoA dehydrogenase (3-oxooctanoyl-CoA) | 3-Oxooctanoyl-CoA + H+ + NADH <=> (S)-3-Hydroxyoctanoyl-CoA + NAD+ | cytosol | 1.1.1.35 | T364_RS0105670 [WP_027128718_1] | -
3-hydroxyacyl-CoA dehydratase (3-hydroxyoctanoyl-CoA) | (S)-3-Hydroxyoctanoyl-CoA <=> H2O + Trans-Oct-2-enoyl-CoA | cytosol | 4.2.1.74 | T364_RS0105665 [WP_027128717_1] or T364_RS0109850 [WP_027129447_1] | -
Acyl-CoA dehydrogenase (octanoyl-CoA) | FAD + Octanoyl-CoA (n-C8:0CoA) <=> FADH2 + Trans-Oct-2-enoyl-CoA | cytosol | 1.3.99.3 | T364_RS0105680 [WP_027128720_1] | -
Acetyl-CoA C-acyltransferase (tetradecanoyl-CoA) (r) | Acetyl-CoA + Tetradecanoyl-CoA (n-C14:0CoA) <=> 3-Oxohexadecanoyl-CoA + CoA | cytosol | 2.3.1.9 | - | -
3-hydroxyacyl-CoA dehydrogenase (3-oxohexadecanoyl-CoA) | 3-Oxohexadecanoyl-CoA + H+ + NADH <=> (S)-3-Hydroxyhexadecanoyl-CoA + NAD+ | cytosol | 1.1.1.35 | T364_RS0105670 [WP_027128718_1] | -
3-hydroxyacyl-CoA dehydratase (3-hydroxyhexadecanoyl-CoA) | (S)-3-Hydroxyhexadecanoyl-CoA <=> H2O + Trans-Hexadec-2-enoyl-CoA | cytosol | 4.2.1.74 | T364_RS0105665 [WP_027128717_1] or T364_RS0109850 [WP_027129447_1] | -
Acyl-CoA dehydrogenase (hexadecanoyl-CoA) | FAD + Palmitoyl-CoA (n-C16:0CoA) <=> FADH2 + Trans-Hexadec-2-enoyl-CoA | cytosol | 1.3.99.3 | T364_RS0105680 [WP_027128720_1] | -
3-cis-2-trans-enoyl-CoA isomerase | Hexadecenoyl-CoA (n-C16:1CoA) <=> Trans-Hexadec-2-enoyl-CoA | cytosol | 5.3.3.8 | T364_RS0105665 [WP_027128717_1] or T364_RS0109850 [WP_027129447_1] | -
Acetyl-CoA carboxylase | Acetyl-CoA + ATP + Bicarbonate => ADP + H+ + Malonyl-CoA + Phosphate | cytosol | 6.4.1.2 | accC [WP_027128302_1] and accB [WP_027128836_1] and accD [WP_027129459_1] and T364_RS10890 [WP_051532732_1] | -
Malonyl-CoA-ACP transacylase | Acyl carrier protein + Malonyl-CoA <=> CoA + Malonyl-[acyl-carrier protein] | cytosol | 2.3.1.86 | T364_RS0105990 [WP_027128773_1] and fabD [WP_027128774_1] | -
Beta-ketoacyl-ACP synthase | Acetyl-ACP + H+ + Malonyl-[acyl-carrier protein] => Acyl carrier protein + Acetoacetyl-ACP + CO2 | cytosol | 2.3.1.86 | fabF [WP_027128772_1] or T364_RS0106000 [WP_027128775_1] or (fabF [WP_027128772_1] and T364_RS0106000 [WP_027128775_1]) | -
Acetyl-CoA ACP transacylase | Acyl carrier protein + Acetyl-CoA <=> Acetyl-ACP + CoA | cytosol | 2.3.1.86 | fabF [WP_027128772_1] or T364_RS0106000 [WP_027128775_1] or (T364_RS0105990 [WP_027128773_1] and T364_RS0106000 [WP_027128775_1]) | -
Beta-ketoacyl-ACP synthase (2) | Acetyl-CoA + H+ + Malonyl-[acyl-carrier protein] => Acetoacetyl-ACP + CO2 + CoA | cytosol | 2.3.1.180 | fabF [WP_027128772_1] or T364_RS0106000 [WP_027128775_1] or (fabF [WP_027128772_1] and T364_RS0106000 [WP_027128775_1]) | -
3-hydroxy-myristoyl-ACP synthesis | Dodecanoyl-ACP (n-C12:0ACP) + 2 H+ + Malonyl-[acyl-carrier protein] + NADPH => (R)-3-Hydroxytetradecanoyl-[acyl-carrier protein] + Acyl carrier protein + CO2 + NADP+ | cytosol | - | fabF [WP_027128772_1] and T364_RS0106000 [WP_027128775_1] and T364_RS0109405 [WP_027129372_1] | -
Malonyl-ACP decarboxylase | H+ + Malonyl-[acyl-carrier protein] => Acetyl-ACP + CO2 | cytosol | 4.1.1.87 | fabF [WP_027128772_1] or T364_RS0106000 [WP_027128775_1] | -
Acyl-CoA dehydrogenase (decanoyl-CoA) | Decanoyl-CoA (n-C10:0CoA) + FAD <=> Trans-Dec-2-enoyl-CoA + FADH2 | cytosol | 1.3.99.3 | T364_RS0105680 [WP_027128720_1] | -
3-hydroxyacyl-CoA dehydratase (3-hydroxydecanoyl-CoA) | (S)-3-Hydroxydecanoyl-CoA <=> Trans-Dec-2-enoyl-CoA + H2O | cytosol | 4.2.1.74 | T364_RS0105665 [WP_027128717_1] or T364_RS0109850 [WP_027129447_1] | -
Acyl-CoA dehydrogenase (dodecanoyl-CoA) | Dodecanoyl-CoA (n-C12:0CoA) + FAD => Trans-Dodec-2-enoyl-CoA + FADH2 | cytosol | 1.3.99.3 | T364_RS0105680 [WP_027128720_1] | -
3-hydroxyacyl-CoA dehydratase (3-hydroxydodecanoyl-CoA) | (S)-3-Hydroxydodecanoyl-CoA <=> Trans-Dodec-2-enoyl-CoA + H2O | cytosol | 4.2.1.74 | T364_RS0105665 [WP_027128717_1] or T364_RS0109850 [WP_027129447_1] | -
Acyl-CoA dehydrogenase (tetradecanoyl-CoA) | FAD + Tetradecanoyl-CoA (n-C14:0CoA) <=> FADH2 + Trans-Tetradec-2-enoyl-CoA | cytosol | 1.3.99.3 | T364_RS0105680 [WP_027128720_1] | -
3-cis-2-trans-enoyl-CoA isomerase | Tetradecenoyl-CoA (n-C14:1CoA) <=> Trans-Tetradec-2-enoyl-CoA | cytosol | 5.3.3.8 | T364_RS0105665 [WP_027128717_1] or T364_RS0109850 [WP_027129447_1] | -
3-hydroxyacyl-CoA dehydratase (3-hydroxytetradecanoyl-CoA) | (S)-3-Hydroxytetradecanoyl-CoA <=> H2O + Trans-Tetradec-2-enoyl-CoA | cytosol | 4.2.1.74 | T364_RS0105665 [WP_027128717_1] or T364_RS0109850 [WP_027129447_1] | -
Acyl-CoA dehydrogenase (octadecanoyl-CoA) | FAD + Stearoyl-CoA (n-C18:0CoA) <=> FADH2 + Trans-Octadec-2-enoyl-CoA | cytosol | - | T364_RS0105680 [WP_027128720_1] | -
3-cis-2-trans-enoyl-CoA isomerase | Octadecenoyl-CoA (n-C18:1CoA) <=> Trans-Octadec-2-enoyl-CoA | cytosol | 5.3.3.8 | T364_RS0105665 [WP_027128717_1] or T364_RS0109850 [WP_027129447_1] | -
3-hydroxyacyl-CoA dehydratase (3-hydroxyoctadecanoyl-CoA) | (S)-3-Hydroxyoctadecanoyl-CoA <=> H2O + Trans-Octadec-2-enoyl-CoA | cytosol | 4.2.1.134 | T364_RS0105665 [WP_027128717_1] or T364_RS0109850 [WP_027129447_1] | -
3-hydroxyacyl-CoA dehydrogenase (3-oxododecanoyl-CoA) | 3-Oxododecanoyl-CoA + H+ + NADH <=> (S)-3-Hydroxydodecanoyl-CoA + NAD+ | cytosol | 1.1.1.35 | T364_RS0105670 [WP_027128718_1] | -
3-hydroxyacyl-CoA dehydrogenase (3-oxotetradecanoyl-CoA) | 3-Oxotetradecanoyl-CoA + H+ + NADH <=> (S)-3-Hydroxytetradecanoyl-CoA + NAD+ | cytosol | 1.1.1.35 | T364_RS0105670 [WP_027128718_1] | -
3-hydroxyacyl-CoA dehydrogenase (3-oxooctadecanoyl-CoA), peroxisomal | 3-Oxooctadecanoyl-CoA + H+ + NADH <=> (S)-3-Hydroxyoctadecanoyl-CoA + NAD+ | cytosol | 1.1.1.35 | T364_RS0105670 [WP_027128718_1] | -
3-hydroxyacyl-CoA dehydrogenase (3-oxodecanoyl-CoA) | 3-Oxodecanoyl-CoA + H+ + NADH <=> (S)-3-Hydroxydecanoyl-CoA + NAD+ | cytosol | 1.1.1.35 | T364_RS0105670 [WP_027128718_1] | -
3-hydroxyacyl-CoA dehydrogenase (3-oxodecanoyl-CoA) | (S)-3-Hydroxydecanoyl-CoA + NAD+ => 3-Oxodecanoyl-CoA + H+ + NADH | cytosol | 1.1.1.35 | - | -

Genes: T364_RS0105675, accC, accB, accD, T364_RS10890, T364_RS0105680, T364_RS0109610, fabF, T364_RS0106000, T364_RS0105990, T364_RS0105665, T364_RS0109850, T364_RS0105670, T364_RS0109405, fabD